2702.434 (emmamglass/bacterialvaginosis_interactions): Exchange and demand reactions
Organism: Gardnerella vaginalis
72 reactions.

Boundary reactions, extracellular, both ways: Cl-; Tetrathionate; Oxaloacetate; L-ala-L-his; Supraene; TPP; Na+; Citrate; L-met-L-ala; Farnesyldiphosphate; L-ala-L-gln; Quinolinate; 3MOP; Farnesylfarnesylgeraniol; L-Malate; Mn2+; Catechol; Selenocysteine; Celloheptaose; L-Prolinylglycine; Co3+; 5-Methyltetrahydrofolate; Selenite; dAMP; fructoselysine; Dethiobiotin; Selenate; Sulfate; UDP-N-acetylglucosamine; K+; Mg; L-ala-L-leu; fe3; L-alanine-D-glutamate-meso-2,6-diaminoheptanedioate-D-alanine; hexadecanoyl-acp; Sphinganine 1-phosphate; Ca2+; tetracosanoate; Malonyl-CoA; Tetradecenoyl-CoA; 3-Methyl-2-oxobutanoate; FADH2; Ala-Ala; Acetyl-ACP; methymenaquinol 7; Sulfite; H2O; H+; L-Alanine; L-Arginine; L-Asparagine; L-Aspartate; L-Cysteine; L-Glutamine; L-Glutamate; Glycine; L-Histidine; L-Isoleucine; L-Leucine; L-Lysine; L-Methionine; L-Phenylalanine; L-Proline; L-Serine; L-Threonine; L-Tryptophan; L-Tyrosine; L-Valine; D-Glucose; Co2+; Fe2+.
Boundary reactions, cytosol, leaves the system: Biomass.